One subsystem of KBase model GCF_000204255.1, a genome-scale metabolic model of Chlamydia psittaci 6BC: 7 reactions and 1 gene.
The model file names no subsystems; reactions are grouped by the subsystem or pathway that their identifiers have in BiGG, VMH, KEGG or MetaCyc, so a group may be only a fragment of its pathway.

1. L-Valine:NAD+ oxidoreductase(deaminating), EC 1.4.1.-, 1.4.1.23, 1.4.1.9
   H2O + NAD + L-Valine <=> NADH + NH3 + H+ + 3-Methyl-2-oxobutanoate  (cytosol)
   Genes: G5O_RS09370
   KEGG R01434

2. L-leucine:NAD+ oxidoreductase(deaminating), EC 1.4.1.9
   H2O + NAD + L-Leucine <=> NADH + NH3 + H+ + 4MOP  (cytosol)
   Genes: G5O_RS09370
   KEGG R01088

3. (S)-3-Hydroxy-3-methylglutaryl-CoA hydro-lyase (trans-3-methylglutaconyl-CoA-forming), EC 4.2.1.18
   HMG-CoA => H2O + 3-Methylglutaconyl-CoA  (cytosol)
   KEGG R02085

4. 3-Methylcrotonoyl-CoA:carbon-dioxide ligase (ADP-forming), EC 6.4.1.4
   ADP + Phosphate + H+ + 3-Methylglutaconyl-CoA => ATP + H2CO3 + Dimethylacryloyl-CoA  (cytosol)
   KEGG R04138

5. acetyl-CoA:propanoyl-CoA 2-C-acetyltransferase, EC 2.3.1.16, 2.3.1.9
   Acetyl-CoA + Propionyl-CoA => CoA + 2-Methylacetoacetyl-CoA  (cytosol)
   KEGG R00927

6. (2S,3S)-3-hydroxy-2-methylbutanoyl-CoA:NAD+ oxidoreductase, EC 1.1.1.178, 1.1.1.35
   NADH + H+ + 2-Methylacetoacetyl-CoA => NAD + 2-methyl-3-hydroxy-butyryl-CoA  (cytosol)
   KEGG R04203

7. (2S,3S)-3-Hydroxy-2-methylbutanoyl-CoA hydro-liase, EC 4.2.1.17
   2-methyl-3-hydroxy-butyryl-CoA => H2O + Tiglyl-CoA  (cytosol)
   KEGG R04204

Subsystem: Valine, leucine and isoleucine degradation